One subsystem of Path2Models BMID000000141821, a genome-scale metabolic model of Salmonella schwarzengrund (strain CVM19633): 2 reactions and 2 genes.
The model assigns no subsystems; reactions are grouped by the KEGG pathway of their KEGG reaction, so a group may be only a fragment of its pathway. Arrows are two-way because the pipeline did not curate directions.

1. (S)-3-hydroxyacyl-CoA:NAD+ oxidoreductase, EC 1.1.1.157, 1.1.1.35
   H(+) + NADH(2-) + 3-oxoadipyl-CoA(5-) <=> 3-hydroxyadipyl-CoA + NAD(+)  (intracellular)
   Genes: SeSA_A2617 or SeSA_A4190

2. (3S)-3-hydroxyacyl-CoA hydro-lyase, EC 4.2.1.17
   H2O + 2,3-didehydroadipoyl-CoA <=> 3-hydroxyadipyl-CoA  (intracellular)
   Genes: SeSA_A2617 or SeSA_A4190

Subsystem: Caprolactam degradation